Pathway: RNA degradation - Methanobacterium sp. ACI-7
KEGG pathway meac03018
Organism: Methanobacterium sp. ACI-7 (Prokaryotes > Archaea > Methanobacteriota > Methanobacterium)
Derived from the reference map by orthology, which does not show that the pathway is active here.
Only part of this genome's gene assignments is listed here.
Class: Genetic Information Processing > Folding, sorting and degradation

[Genes]
- dnaK (ACBM69_03920): molecular chaperone DnaK [K04043]
